Lactobacillus reuteri 100-23 (Tjmoutinho/Lactobacillus): Glycolysis / Gluconeogenesis
Organism: Limosilactobacillus reuteri subsp. rodentium
19 reactions and 29 genes.
The model file names no subsystems; reactions are grouped by the subsystem or pathway that their identifiers have in BiGG, VMH, KEGG or MetaCyc, so a group may be only a fragment of its pathway.

1. ITP:oxaloacetate carboxy-lyase (adding ITP; phosphoenolpyruvate-forming) (rxn00519_c), EC 4.1.1.32
   Oxaloacetate + ITP ⇌ CO2 + Phosphoenolpyruvate + IDP  (cytosol)
   Genes: 349123_._13_._peg_._965

2. ATP:pyruvate 2-O-phosphotransferase (rxn00148_c), EC 2.7.1.40
   ATP + Pyruvate ⇌ ADP + Phosphoenolpyruvate + H+  (cytosol)
   Genes: 349123_._13_._peg_._69

3. 2-phospho-D-glycerate hydro-lyase (phosphoenolpyruvate-forming) (rxn00459_c), EC 4.2.1.11
   2-Phospho-D-glycerate ⇌ H2O + Phosphoenolpyruvate  (cytosol)
   Genes: 349123_._13_._peg_._451 or 349123_._13_._peg_._1933

4. D-Glyceraldehyde-3-phosphate:NAD+ oxidoreductase(phosphorylating) (rxn00781_c), EC 1.2.1.12, 1.2.1.59
   NAD + Phosphate + Glyceraldehyde3-phosphate ⇌ NADH + H+ + 1,3-Bisphospho-D-glycerate  (cytosol)
   Genes: 349123_._13_._peg_._448

5. ATP:3-phospho-D-glycerate 1-phosphotransferase (rxn01100_c), EC 2.7.2.3
   ATP + 3-Phosphoglycerate ⇌ ADP + 1,3-Bisphospho-D-glycerate  (cytosol)
   Genes: 349123_._13_._peg_._449

6. 3-phospho-D-glycerate 1,2-phosphomutase (rxn01216_c), EC 5.4.2.1, 5.4.2.4
   H+ + 1,3-Bisphospho-D-glycerate ⇌ DPG  (cytosol)
   Genes: 349123_._13_._peg_._432

7. GTP:oxaloacetate carboxy-lyase (adding GTP;phosphoenolpyruvate-forming) (rxn00305_c), EC 4.1.1.32
   Oxaloacetate + GTP → CO2 + GDP + Phosphoenolpyruvate  (cytosol)
   Genes: 349123_._13_._peg_._965

8. (S)-Lactate:NAD+ oxidoreductase (rxn00499_c), EC 1.1.1.27
   NAD + L-Lactate ⇌ NADH + Pyruvate + H+  (cytosol)
   Genes: (349123_._13_._peg_._1138 or 349123_._13_._peg_._1316 or 349123_._13_._peg_._2062 or 349123_._13_._peg_._22 or 349123_._13_._peg_._266) or (349123_._13_._peg_._1138 or 349123_._13_._peg_._1316 or 349123_._13_._peg_._2062 or 349123_._13_._peg_._22 or 349123_._13_._peg_._266)

9. pyruvate:thiamin diphosphate acetaldehydetransferase (decarboxylating) (rxn00011_c), EC 1.2.4.1, 2.2.1.6, 4.1.1.1
   Pyruvate + TPP + H+ → CO2 + 2-Hydroxyethyl-ThPP  (cytosol)
   Genes: 349123_._13_._peg_._2008 or (349123_._13_._peg_._690 and 349123_._13_._peg_._691)

10. 2-(alpha-Hydroxyethyl)thiamine diphosphate:lipoamide (rxn02342_c), EC 1.2.4.1
   Lipoamide + 2-Hydroxyethyl-ThPP ⇌ TPP + S-Acetyldihydrolipoamide  (cytosol)
   Genes: 349123_._13_._peg_._690 and 349123_._13_._peg_._691

11. acetyl-CoA:enzyme N6-(dihydrolipoyl)lysine S-acetyltransferase (rxn01871_c), EC 2.3.1.12
   Acetyl-CoA + Dihydrolipoamide ⇌ CoA + S-Acetyldihydrolipoamide  (cytosol)
   Genes: 349123_._13_._peg_._692

12. D-glyceraldehyde-3-phosphate aldose-ketose-isomerase (rxn00747_c), EC 5.3.1.1
   Glyceraldehyde3-phosphate ⇌ Glycerone-phosphate  (cytosol)
   Genes: 349123_._13_._peg_._2038 or 349123_._13_._peg_._2134 or 349123_._13_._peg_._450

13. 2-Phospho-D-glycerate 2,3-phosphomutase (rxn01106_c), EC 5.4.2.1, 5.4.2.11, 5.4.2.12
   2-Phospho-D-glycerate ⇌ 3-Phosphoglycerate  (cytosol)
   Genes: 349123_._13_._peg_._2022 or 349123_._13_._peg_._340

14. Ethanol:NAD+ oxidoreductase (rxn00543_c), EC 1.1.1.1, 1.1.1.71
   NAD + Ethanol ⇌ NADH + H+ + Acetaldehyde  (cytosol)
   Genes: (349123_._13_._peg_._1430 or 349123_._13_._peg_._1468 or 349123_._13_._peg_._1550 or 349123_._13_._peg_._373) or (349123_._13_._peg_._1430 or 349123_._13_._peg_._1468 or 349123_._13_._peg_._1550 or 349123_._13_._peg_._373)

15. alpha-D-Glucose 1-phosphate 1,6-phosphomutase (rxn00704_c), EC 5.4.2.2, 5.4.2.5
   Glucose-1-phosphate ⇌ D-glucose-6-phosphate  (cytosol)
   Genes: 349123_._13_._peg_._1943

16. alpha-D-Glucose 6-phosphate ketol-isomerase (rxn01977_c), EC 5.1.3.15, 5.3.1.9
   D-glucose-6-phosphate ⇌ beta-D-Glucose 6-phosphate  (cytosol)
   Genes: 349123_._13_._peg_._482

17. beta-D-Glucose 6-phosphate ketol-isomerase (rxn02380_c), EC 5.3.1.9
   beta-D-Glucose 6-phosphate ⇌ D-fructose-6-phosphate  (cytosol)
   Genes: 349123_._13_._peg_._482

18. ATP:beta-D-glucose 6-phosphotransferase (rxn01169_c), EC 2.7.1.1, 2.7.1.2
   ATP + beta-D-Glucose ⇌ ADP + H+ + beta-D-Glucose 6-phosphate  (cytosol)
   Genes: 349123_._13_._peg_._1068

19. D-glucose 1-epimerase (rxn01171_c), EC 5.1.3.3
   D-Glucose ⇌ beta-D-Glucose  (cytosol)
   Genes: 349123_._13_._peg_._1472